Folate metabolism in Lactobacillus plantarum subsp plantarum P 8
Subsystem of AGORA2 Lactobacillus plantarum subsp plantarum P 8, a genome-scale metabolic model of Lactobacillus plantarum subsp plantarum P 8, version 2.01. It holds 27 reactions and 31 genes.
Reactions are grouped by the subsystem they have in other AGORA2 strains.

- 5-formyltetrahydrofolate(2-) + L-glutamate <-> H+ + N-Formyl-L-glutamate + 5,6,7,8-Tetrahydrofolate in the cytoplasm. 5-Formyltetrahydrofolate:L-glutamate N-formiminotransferase, encoded by fmt or LBP_RS06015.
- 7,8-Dihydrofolate + H+ + NADPH <-> NADP+ + 5,6,7,8-Tetrahydrofolate in the cytoplasm. Dihydrofolate Reductase (EC 1.5.1.3), encoded by 767468.48.1451_12.peg or 767468.48.2315_12.peg.
- ATP + L-glutamate + 5,6,7,8-Tetrahydrofolate -> ADP + H+ + phosphate + Tetrahydrofolyl-[Glu](2) in the cytoplasm. TetrahydrofolateL-glutamate gamma-ligase (ADP-forming) (EC 6.3.2.17), encoded by 767468.48.1907_11_19.peg or 767468.48.2689_11_19.peg.
- ATP + Formate + 5,6,7,8-Tetrahydrofolate -> 10-Formyltetrahydrofolate + ADP + phosphate in the cytoplasm. Formate-Tetrahydrofolate Ligase (EC 6.3.2.17), encoded by LBP_RS06685 or WP_041142718.1.
- 10-Formyltetrahydrofolate + ATP + 4 L-glutamate -> 10-formyltetrahydrofolate-[Glu](5) + ADP + 3 H2O + H+ + phosphate in the cytoplasm. Folylpolyglutamate Synthetase (10Fthf) (EC 6.3.2.17), encoded by (LBP_RS13070 or LBP_RS09335) and (LBP_RS13070 or LBP_RS09335).
- H2O + 5,10-Methenyltetrahydrofolate <-> 10-Formyltetrahydrofolate + H+ in the cytoplasm. Methenyltetrahydrofolate Cyclohydrolase (EC 3.5.4.9), encoded by LBP_RS06685 or WP_041142718.1 or (LBP_RS05935 and LBP_RS05935).
- 5-Formiminotetrahydrofolate + L-glutamate <-> N-Formimidoyl-L-glutamate + H+ + 5,6,7,8-Tetrahydrofolate in the cytoplasm. Glutamate formiminotransferase (EC 2.1.2.5) @ Glutamate formyltransferase, encoded by fmt or LBP_RS06015.
- Glycine + NAD+ + 5,6,7,8-Tetrahydrofolate -> CO2 + 5,10-Methylenetetrahydrofolate + NADH + Ammonium in the cytoplasm. Glycine Cleavage System (EC 2.1.2.10), encoded by purN or LBP_RS10860.
- 5-Methyltetrahydrofolate + NADP+ <-> 2 H+ + 5,10-Methylenetetrahydrofolate + NADPH in the cytoplasm. methylenetetrahydrofolate reductase NADPH2 (EC 1.5.1.20), encoded by LBP_RS05115.
- 5,10-Methylenetetrahydrofolate + NADP+ <-> 5,10-Methenyltetrahydrofolate + NADPH in the cytoplasm. Methylenetetrahydrofolate Dehydrogenase (NADP) (EC 1.5.1.5), encoded by LBP_RS05935 and LBP_RS05935.
- 5-formyltetrahydrofolate(2-) + H+ <-> H2O + 5,10-Methenyltetrahydrofolate in the cytoplasm. aminomethyltransferase, encoded by LBP_RS10860 or purN.
- N2-Formyl-N1-(5-phospho-D-ribosyl)glycinamide + 2 H+ + 5,6,7,8-Tetrahydrofolate <-> N1-(5-Phospho-D-ribosyl)glycinamide + H2O + 5,10-Methenyltetrahydrofolate in the cytoplasm. rxn03005, encoded by LBP_RS10860 or purN.
- 7,8-dihydroneopterin 3-triphosphate(4-) + 3 H2O -> Dihydroneopterin + 2 H+ + 3 phosphate in the cytoplasm. alkaline phosphatase (Dihydroneopterin) (EC 3.1.3.1), encoded by WP_003641685.1.
- Dihydroneopterin -> 2-Amino-4-hydroxy-6-hydroxymethyl-7,8-dihydropteridine + glycolaldehyde in the cytoplasm. dihydroneopterin aldolase (EC 4.1.2.25), encoded by 767468.48.2692_7.peg.
- 2-Amino-4-hydroxy-6-hydroxymethyl-7,8-dihydropteridine + 4-Aminobenzoate -> Dihydropteroate + H2O in the cytoplasm. dihydropteroate synthase (EC 2.5.1.15), encoded by WP_003645467.1 or LBP_RS13060 or WP_015640474.1.
- ATP + Dihydropteroate + L-glutamate -> ADP + 7,8-Dihydrofolate + H+ + phosphate in the cytoplasm. dihydrofolate synthase (EC 6.3.2.12), encoded by 767468.48.1907_11_19.peg or 767468.48.2689_11_19.peg.
- 7,8-Dihydrofolate + NADP+ <-> Folate + NADPH in the cytoplasm. dihydrofolate reductase (EC 1.5.1.3), encoded by C7M33_RS14180 or LBP_RS11315 or LBP_RS07040.
- 2-Amino-4-hydroxy-6-hydroxymethyl-7,8-dihydropteridine + ATP -> 2-Amino-4-hydroxy-6-hydroxymethyl-7,8-dihydropteridine diphosphate + AMP + H+ in the cytoplasm. 2-amino-4-hydroxy-6-hydroxymethyldihydropteridine diphosphokinase (EC 2.7.6.3), encoded by 767468.48.2690_1.peg or 767468.48.2691.peg.
- 2-Amino-4-hydroxy-6-hydroxymethyl-7,8-dihydropteridine diphosphate + 4-Aminobenzoate -> Dihydropteroate + Diphosphate in the cytoplasm. dihydropteroate synthase (EC 2.5.1.15), encoded by 767468.48.2687.peg.
- meso-2,6-Diaminoheptanedioate + H2O + NADP+ <-> H+ + L-2-Amino-6-oxopimelate + NADPH + Ammonium in the cytoplasm. Meso-diaminopimelate D-dehydrogenase (EC 1.4.1.16), encoded by 767468.48.1319.peg.
- 7,8-dihydroneopterin 3-triphosphate(4-) + H2O -> Dihydroneopterin monophosphate + H+ + Diphosphate in the cytoplasm. Dihydroneopterin triphosphate pyrophosphatase (EC 3.6.1.-), no gene assigned.
- Dihydroneopterin monophosphate + H2O -> Dihydroneopterin + phosphate in the cytoplasm. Dihydroneopterin monophosphate dephosphorylase (EC 3.6.1.-), no gene assigned.
- 5-formyltetrahydrofolate(2-) + ATP -> ADP + 5,10-Methenyltetrahydrofolate + phosphate in the cytoplasm. 5-Formethyltetrahydrofolate Cyclo-Ligase (EC 6.3.3.2), encoded by LBP_RS05810 or WP_003645173.1.
- GTP + H2O -> Formamidopyrimidine nucleoside triphosphate in the cytoplasm. GTP 7, 8-8, 9-Dihydrolase (EC 3.5.4.16), encoded by LBP_RS13075 or WP_003645562.1 or LBP_RS13205.
- Formamidopyrimidine nucleoside triphosphate + H2O -> 2,5-Diaminopyrimidine nucleoside triphosphate + Formate + H+ in the cytoplasm. Formamidopyrimidine Nucleoside Triphosphate 7, 8-8, 9-Dihydrolase (EC 3.5.4.16), encoded by LBP_RS13075 or LBP_RS13205 or WP_003645562.1.
- 2,5-Diaminopyrimidine nucleoside triphosphate -> 2,5-Diamino-6-(5-triphosphoryl-3,4-trihydroxy-2-oxopentyl)- amino-4-oxopyrimidine in the cytoplasm. GTP 7, 8-8, 9-Dihydrolase (EC 3.5.4.16), encoded by LBP_RS13075 or LBP_RS13205 or WP_003645562.1.
- 7,8-dihydroneopterin 3-triphosphate(4-) + H2O -> 2,5-Diamino-6-(5-triphosphoryl-3,4-trihydroxy-2-oxopentyl)- amino-4-oxopyrimidine in the cytoplasm. 2-Amino-4-Hydroxy-6- (Erythro-1, 2, 3-Trihydroxypropyl) Dihydropteridine Triphosphate 7, 8-8, 9-Dihydrolase (EC 3.5.4.16), encoded by LBP_RS13075 or WP_003645562.1 or LBP_RS13205.

Genes: fmt, LBP_RS06015, WP_003641685.1, 767468.48.1319.peg, C7M33_RS14180, LBP_RS11315, LBP_RS07040, 767468.48.1451_12.peg, 767468.48.2315_12.peg, 767468.48.1907_11_19.peg, 767468.48.2689_11_19.peg, 767468.48.2692_7.peg, WP_003645467.1, LBP_RS13060, WP_015640474.1, 767468.48.2687.peg, LBP_RS10860, purN, LBP_RS13070, LBP_RS09335, LBP_RS05810, WP_003645173.1, LBP_RS06685, WP_041142718.1, 767468.48.2690_1.peg, 767468.48.2691.peg, LBP_RS05115, LBP_RS05935, LBP_RS13075, WP_003645562.1, LBP_RS13205